The Consensus Genome-Scale Metabolic Model of Yeast (hongzhonglu/digital_cell_course): Transport [c, mm]
Organism: Saccharomyces cerevisiae S288C
14 reactions.

1. H2O transport, cytoplasm-mitochondrial membrane (r_3668)
   H2O [cytoplasm] ⇌ H2O [mitochondrial membrane]
   MetaNetX MNXR98641

2. carbon dioxide transport, cytoplasm-mitochondrial membrane (r_3669)
   carbon dioxide [cytoplasm] ⇌ carbon dioxide [mitochondrial membrane]
   MetaNetX MNXR96810

3. palmitoleoyl-CoA transport, cytoplasm-mitochondrial membrane (r_3670)
   palmitoleoyl-CoA(4-) [cytoplasm] ⇌ palmitoleoyl-CoA(4-) [mitochondrial membrane]

4. oleoyl-CoA transport, cytoplasm-mitochondrial membrane (r_3671)
   oleoyl-CoA [cytoplasm] ⇌ oleoyl-CoA [mitochondrial membrane]
   MetaNetX MNXR128426

5. diglyceride (1-16:0, 2-16:1) transport, mitochondrial membrane-cytoplasm (r_3672)
   diglyceride (1-16:0, 2-16:1) [mitochondrial membrane] ⇌ diglyceride (1-16:0, 2-16:1) [cytoplasm]

6. diglyceride (1-16:1, 2-16:1) transport, mitochondrial membrane-cytoplasm (r_3673)
   diglyceride (1-16:1, 2-16:1) [mitochondrial membrane] ⇌ diglyceride (1-16:1, 2-16:1) [cytoplasm]

7. diglyceride (1-18:0, 2-16:1) transport, mitochondrial membrane-cytoplasm (r_3674)
   diglyceride (1-18:0, 2-16:1) [mitochondrial membrane] ⇌ diglyceride (1-18:0, 2-16:1) [cytoplasm]

8. diglyceride (1-18:1, 2-16:1) transport, mitochondrial membrane-cytoplasm (r_3675)
   diglyceride (1-18:1, 2-16:1) [mitochondrial membrane] ⇌ diglyceride (1-18:1, 2-16:1) [cytoplasm]

9. diglyceride (1-16:0, 2-18:1) transport, mitochondrial membrane-cytoplasm (r_3676)
   diglyceride (1-16:0, 2-18:1) [mitochondrial membrane] ⇌ diglyceride (1-16:0, 2-18:1) [cytoplasm]

10. diglyceride (1-16:1, 2-18:1) transport, mitochondrial membrane-cytoplasm (r_3677)
   diglyceride (1-16:1, 2-18:1) [mitochondrial membrane] ⇌ diglyceride (1-16:1, 2-18:1) [cytoplasm]

11. palmitate transport, mitochondrial membrane-cytoplasm (r_3678)
   palmitate [mitochondrial membrane] ⇌ palmitate [cytoplasm]
   MetaNetX MNXR99101

12. stearate transport, mitochondrial membrane-cytoplasm (r_3679)
   stearate [mitochondrial membrane] ⇌ stearate [cytoplasm]
   MetaNetX MNXR99109

13. phosphatidylglycerol transport (r_4060)
   phosphatidylglycerol backbone [mitochondrial membrane] → phosphatidylglycerol backbone [cytoplasm]
   Note: pseudo-reaction part of the SLIMEr formalism (PR #112); units in mg/gDWh

14. cardiolipin transport (r_4061)
   cardiolipin backbone [mitochondrial membrane] → cardiolipin backbone [cytoplasm]
   Note: pseudo-reaction part of the SLIMEr formalism (PR #112); units in mg/gDWh